A KEGG organism pathway
Organism: Escherichia coli 55989 (EAEC) (Prokaryotes > Bacteria > Enterobacteria > Escherichia)
Derived from the reference map by orthology, which does not show that the pathway is active here.

Reactions:
  Succinate + Quinone => Fumarate + Hydroquinone. Quinone + Succinate <=> Hydroquinone + Fumarate (R02164, EC 1.3.5.1). Catalysed by succinate dehydrogenase flavoprotein subunit: sdhA (EC55989_0707); succinate dehydrogenase iron-sulfur subunit: sdhB (EC55989_0708); succinate dehydrogenase cytochrome b subunit: sdhC (EC55989_0705); succinate dehydrogenase membrane anchor subunit: sdhD (EC55989_0706); succinate dehydrogenase flavoprotein subunit: frdA (EC55989_4711); succinate dehydrogenase iron-sulfur subunit: frdB (EC55989_4710); succinate dehydrogenase subunit C: frdC (EC55989_4709); succinate dehydrogenase subunit D: frdD (EC55989_4708).
  Ubiquinone + NADH + H+ => Ubiquinol + NAD+. Ubiquinone + NADH + H+ + 4 H+ <=> Ubiquinol + NAD+ + 4 H+ (R11945, EC 7.1.1.2). Catalysed by NADH-quinone oxidoreductase subunit A: nuoA (EC55989_2532); NADH-quinone oxidoreductase subunit B: nuoB (EC55989_2531); NADH-quinone oxidoreductase subunit E: nuoE (EC55989_2529); NADH-quinone oxidoreductase subunit F: nuoF (EC55989_2528); NADH-quinone oxidoreductase subunit G: nuoG (EC55989_2527); NADH-quinone oxidoreductase subunit H: nuoH (EC55989_2526); NADH-quinone oxidoreductase subunit I: nuoI (EC55989_2525); NADH-quinone oxidoreductase subunit J: nuoJ (EC55989_2524); NADH-quinone oxidoreductase subunit K: nuoK (EC55989_2523); NADH-quinone oxidoreductase subunit L: nuoL (EC55989_2522); NADH-quinone oxidoreductase subunit M: nuoM (EC55989_2521); NADH-quinone oxidoreductase subunit N: nuoN (EC55989_2520); NADH-quinone oxidoreductase subunit C/D: nuoC (EC55989_2530).

Other genes on the map:
  ndh (EC55989_1221): respiratory NADH dehydrogenase 2/cupric reductase [K03885; EC 1.6.5.9]
  cyoE (EC55989_0442): protoheme IX farnesyltransferase [K02257; EC 2.5.1.141]
  cyoD (EC55989_0443): cytochrome o ubiquinol oxidase subunit IV [K02300]
  cyoC (EC55989_0444): cytochrome o ubiquinol oxidase subunit III [K02299]
  cyoB (EC55989_0445): cytochrome o ubiquinol oxidase subunit I [K02298; EC 7.1.1.3]
  cyoA (EC55989_0446): cytochrome o ubiquinol oxidase subunit II [K02297; EC 7.1.1.3]
  cydA (EC55989_0718): cytochrome d terminal oxidase, subunit I [K00425; EC 7.1.1.7]
  appC (EC55989_1086): cytochrome bd-II oxidase, subunit I [K00425; EC 7.1.1.7]
  cydB (EC55989_0719): cytochrome d terminal oxidase, subunit II [K00426; EC 7.1.1.7]
  appB (EC55989_1087): cytochrome bd-II oxidase, subunit II [K00426; EC 7.1.1.7]
  atpA (EC55989_4209): F1 sector of membrane-bound ATP synthase, alpha subunit [K02111; EC 7.1.2.2, 7.2.2.1]
  atpD (EC55989_4207): F1 sector of membrane-bound ATP synthase, beta subunit [K02112; EC 7.1.2.2, 7.2.2.1]
  atpG (EC55989_4208): F1 sector of membrane-bound ATP synthase, gamma subunit [K02115]
  atpH (EC55989_4210): F1 sector of membrane-bound ATP synthase, delta subunit [K02113]
  atpC (EC55989_4206): F1 sector of membrane-bound ATP synthase, epsilon subunit [K02114]
  atpB (EC55989_4213): F0 sector of membrane-bound ATP synthase, subunit a [K02108]
  atpF (EC55989_4211): F0 sector of membrane-bound ATP synthase, subunit b [K02109]
  atpE (EC55989_4212): F0 sector of membrane-bound ATP synthase, subunit c [K02110]
  ppa (EC55989_4784): inorganic pyrophosphatase [K01507; EC 3.6.1.1]
  ppk (EC55989_2786): polyphosphate kinase, component of RNA degradosome [K00937; EC 2.7.4.1]

Compounds on the reference map, across all species:
H2O; ATP; NAD+; NADH; Oxygen; ADP; Orthophosphate; Diphosphate; Succinate; H+; Fumarate; Triphosphate

Name of this pathway: Oxidative phosphorylation - Escherichia coli 55989 (EAEC)
KEGG pathway eck00190
Class: Metabolism > Energy metabolism

Modules complete in this genome:
  Fumarate reductase, prokaryotes (M00150)
  NADH:quinone oxidoreductase, prokaryotes (M00144)
  Succinate dehydrogenase, prokaryotes (M00149)
  Cytochrome o ubiquinol oxidase (M00417)
  F-type ATPase, prokaryotes and chloroplasts (M00157)
